Pyrimidine metabolism - Chlamydia trachomatis Ia/SotonIa1
KEGG pathway ctrh00240
Organism: Chlamydia trachomatis Ia/SotonIa1 (Prokaryotes > Bacteria > Chlamydiota > Chlamydia)
Derived from the reference map by orthology, which does not show that the pathway is active here.
Class: Metabolism > Nucleotide metabolism

[Pyrimidine ribonucleotide biosynthesis, UMP => UDP/UTP,CDP/CTP (module M00052, complete in this genome)]
Step 1: UMP <=> UDP. ATP + UMP <=> ADP + UDP (R00158, EC 2.7.4.22). Catalysed by uridylate kinase: SOTONIA1_00724.
Step 2: UDP <=> UTP. ATP + UDP <=> ADP + UTP (R00156, EC 2.7.4.6). Catalysed by nucleoside-diphosphate kinase: SOTONIA1_00533.
Step 3: UTP => CTP. ATP + UTP + Ammonia <=> ADP + Orthophosphate + CTP (R00571, EC 6.3.4.2). Catalysed by CTP synthase: SOTONIA1_00190. Alternatively: ATP + UTP + L-Glutamine + H2O <=> ADP + Orthophosphate + CTP + L-Glutamate (R00573, EC 6.3.4.2). Catalysed by CTP synthase: SOTONIA1_00190.
Step 4: CTP <=> CDP. ATP + CDP <=> ADP + CTP (R00570, EC 2.7.4.6). Catalysed by nucleoside-diphosphate kinase: SOTONIA1_00533.

[Deoxyribonucleotide biosynthesis, ADP/GDP/CDP/UDP => dATP/dGTP/dCTP/dUTP (module M00053, complete in this genome)]
Step 1: ADP => dADP. dADP + Thioredoxin disulfide + H2O <=> Thioredoxin + ADP (R02017, EC 1.17.4.1). Catalysed by ribonucleoside-diphosphate reductase alpha chain: SOTONIA1_00886; ribonucleoside-diphosphate reductase beta chain: SOTONIA1_00887.
Step 2: dADP => dATP. ATP + dADP <=> ADP + dATP (R01137, EC 2.7.4.6). Catalysed by nucleoside-diphosphate kinase: SOTONIA1_00533.
Step 3: New starting compound: GDP => dGDP. dGDP + Thioredoxin disulfide + H2O <=> GDP + Thioredoxin (R02019, EC 1.17.4.1). Catalysed by ribonucleoside-diphosphate reductase alpha chain: SOTONIA1_00886; ribonucleoside-diphosphate reductase beta chain: SOTONIA1_00887.
Step 4: dGDP => dGTP. ATP + dGDP <=> ADP + dGTP (R01857, EC 2.7.4.6). Catalysed by nucleoside-diphosphate kinase: SOTONIA1_00533.
Step 5: New starting compound: CDP => dCDP. dCDP + Thioredoxin disulfide + H2O <=> Thioredoxin + CDP (R02024, EC 1.17.4.1). Catalysed by ribonucleoside-diphosphate reductase alpha chain: SOTONIA1_00886; ribonucleoside-diphosphate reductase beta chain: SOTONIA1_00887.
Step 6: dCDP <=> dCTP. ATP + dCDP <=> ADP + dCTP (R02326, EC 2.7.4.6). Catalysed by nucleoside-diphosphate kinase: SOTONIA1_00533.
Step 7: New starting compound: UDP => dUDP. dUDP + Thioredoxin disulfide + H2O <=> Thioredoxin + UDP (R02018, EC 1.17.4.1). Catalysed by ribonucleoside-diphosphate reductase alpha chain: SOTONIA1_00886; ribonucleoside-diphosphate reductase beta chain: SOTONIA1_00887.
Step 8: dUDP <=> dUTP. ATP + dUDP <=> ADP + dUTP (R02331, EC 2.7.4.6). Catalysed by nucleoside-diphosphate kinase: SOTONIA1_00533.

[Pyrimidine deoxyribonucleotide biosynthesis, UDP => dTTP (module M00938, partly present)]
Step 1: UDP => dUDP. Reaction R02018 (SOTONIA1_00886, SOTONIA1_00887), as in step 7 of module M00053.
Step 2: dUDP <=> dUTP. Reaction R02331 (SOTONIA1_00533), as in step 8 of module M00053.
Step 3: dUTP => dUMP. dUTP + H2O <=> dUMP + Diphosphate (R02100, EC 3.6.1.23). Catalysed by dUTP diphosphatase: SOTONIA1_00303.
Step 4: dUMP => dTMP. Reaction R02101 or R06613. No gene is listed for this step.
Step 5: dTMP => dTDP. ATP + dTMP <=> ADP + dTDP (R02094, EC 2.7.4.9). Catalysed by dTMP kinase: SOTONIA1_00195.
Step 6: dTDP <=> dTTP. ATP + dTDP <=> ADP + dTTP (R02093, EC 2.7.4.6). Catalysed by nucleoside-diphosphate kinase: SOTONIA1_00533.

[Further reactions]
* UMP => Uridine. UMP + H2O <=> Uridine + Orthophosphate (R00963, EC 3.1.3.5). Catalysed by 5'/3'-nucleotidase: SOTONIA1_00227.
* dUMP => dUDP. ATP + dUMP <=> ADP + dUDP (R02098, EC 2.7.4.9). Catalysed by dTMP kinase: SOTONIA1_00195.
* dUMP => Deoxyuridine. dUMP + H2O <=> Deoxyuridine + Orthophosphate (R02102, EC 3.1.3.5). Catalysed by 5'/3'-nucleotidase: SOTONIA1_00227.
* dTMP => Thymidine. dTMP + H2O <=> Thymidine + Orthophosphate (R01569, EC 3.1.3.5). Catalysed by 5'/3'-nucleotidase: SOTONIA1_00227.
* dTTP => dTMP. dTTP + H2O <=> dTMP + Diphosphate (R11323, EC 3.6.1.-). Catalysed by nucleoside triphosphate pyrophosphatase: SOTONIA1_00367.
* UTP => UMP. UTP + H2O <=> UMP + Diphosphate (R00662, EC 3.6.1.-). Catalysed by nucleoside triphosphate pyrophosphatase: SOTONIA1_00367.
* CTP => CMP. CTP + H2O <=> CMP + Diphosphate (R00515, EC 3.6.1.-). Catalysed by nucleoside triphosphate pyrophosphatase: SOTONIA1_00367.
* CMP => Cytidine. CMP + H2O <=> Cytidine + Orthophosphate (R00511, EC 3.1.3.5). Catalysed by 5'/3'-nucleotidase: SOTONIA1_00227.
* CMP <=> CDP. ATP + CMP <=> ADP + CDP (R00512, EC 2.7.4.25). Catalysed by CMP/dCMP kinase: SOTONIA1_00479.
* dCMP => Deoxycytidine. dCMP + H2O <=> Deoxycytidine + Orthophosphate (R01664, EC 3.1.3.5). Catalysed by 5'/3'-nucleotidase: SOTONIA1_00227.
* dCMP <=> dCDP. ATP + dCMP <=> ADP + dCDP (R01665, EC 2.7.4.25). Catalysed by CMP/dCMP kinase: SOTONIA1_00479.
* 2'-Deoxy-5-hydroxymethylcytidine-5'-diphosphate => 2'-Deoxy-5-hydroxymethylcytidine-5'-triphosphate. 2'-Deoxy-5-hydroxymethylcytidine-5'-diphosphate + ATP <=> 2'-Deoxy-5-hydroxymethylcytidine-5'-triphosphate + ADP (R00139, EC 2.7.4.6). Catalysed by nucleoside-diphosphate kinase: SOTONIA1_00533.
* dCTP => dUTP. dCTP + H2O <=> dUTP + Ammonia (R02325, EC 3.5.4.13). Catalysed by dCTP deaminase: SOTONIA1_00041.
* 3'-UMP => Uridine. 3'-UMP + H2O <=> Uridine + Orthophosphate (R01877, EC 3.1.3.6). Catalysed by 5'/3'-nucleotidase: SOTONIA1_00227.
* 3'-CMP => Cytidine. 3'-CMP + H2O <=> Cytidine + Orthophosphate (R02370, EC 3.1.3.6). Catalysed by 5'/3'-nucleotidase: SOTONIA1_00227.

[Compounds on the reference map, across all species]
UDP; DNA; RNA; CMP; CTP; L-Glutamine; UTP; Urea; beta-Alanine; UMP; Uracil; CDP; 5-Phospho-alpha-D-ribose 1-diphosphate; Carbamoyl phosphate; Thymine; Thymidine; 3-Oxopropanoate; dCMP; Orotate; Uridine; (S)-Dihydroorotate; dTDP; dTMP; dUMP; Cytosine; Malonate; 5,6-Dihydrouracil; N-Carbamoyl-L-aspartate; dCTP; dTTP; dUTP; Cytidine; Deoxyuridine; 2-Deoxy-D-ribose 1-phosphate; dCDP; Barbiturate; Deoxycytidine; 3',5'-Cyclic CMP; 3-Hydroxypropanoate; Orotidine 5'-phosphate; Pseudouridine 5'-phosphate; (R)-3-Amino-2-methylpropanoate; dUDP; 3'-UMP; Carbamate; Pseudouridine; Methylmalonate; 2',3'-Cyclic CMP; 2',3'-Cyclic UMP; 5-Methylcytosine; 3-Ureidopropionate; 5-Hydroxymethyldeoxycytidylate; 5-Methylbarbiturate; 3'-CMP; P1,P4-Bis(5'-uridyl) tetraphosphate; 2'-Deoxy-5-hydroxymethylcytidine-5'-diphosphate; 2'-Deoxy-5-hydroxymethylcytidine-5'-triphosphate; 3-Oxo-3-ureidopropanoate; (Z)-3-Ureidoacrylate peracid; (Z)-3-Peroxyaminoacrylate; Aminoacrylate; Ureidoacrylate; 3-Oxo-3-ureidoisobutyrate; (R)-5,6-Dihydrothymine; (R)-3-Ureidoisobutyrate; 3',5'-Cyclic UMP

[Modules complete in this genome]
* Pyrimidine ribonucleotide biosynthesis, UMP => UDP/UTP,CDP/CTP (M00052)
* Deoxyribonucleotide biosynthesis, ADP/GDP/CDP/UDP => dATP/dGTP/dCTP/dUTP (M00053)

[Related pathways]
* Pentose phosphate pathway; Alanine, aspartate and glutamate metabolism; Valine, leucine and isoleucine degradation
